Vitamin B12 metabolism in Streptococcus pneumoniae PNI0153
Subsystem of AGORA2 Streptococcus pneumoniae PNI0153, a genome-scale metabolic model of Streptococcus pneumoniae PNI0153, version 2.01. It holds 11 reactions and 1 gene.

1. adenosylcobyric acid synthase (glutamine-hydrolysing) (ADCYRS), EC 6.3.5.10
   Adenosyl cobyrinate diamide + 4 ATP + 4 L-glutamine + 4 H2O → adenosyl-cobyric acid + 4 ADP + 4 L-glutamate + 4 H+ + 4 phosphate  (cytosol)
   Genes: 1159094.3.1035.peg

2. Cobinamide adenyltransferase (CBIAT), EC 2.5.1.17
   ATP + Cobinamide + H+ ⇌ Adenosyl cobinamide + triphosphate(5-)  (cytosol)

3. Adenosyl cobinamide kinase (ADOCBIK), EC 2.7.1.156
   Adenosyl cobinamide + ATP → Adenosyl cobinamide phosphate + ADP + H+  (cytosol)

4. Adenosyl cobinamide phosphate guanyltransferase (ACBIPGT), EC 2.7.1.156
   Adenosyl cobinamide phosphate + GTP + H+ → Adenosine-GDP-cobinamide + Diphosphate  (cytosol)

5. Adenosylcobalamin 5-phosphate synthase (ADOCBLS), EC 3.1.3.73
   Adenosine-GDP-cobinamide + N1-(alpha-D-ribosyl)-5,6-dimethylbenzimidazole → Adenosylcobalamin + GMP + H+  (cytosol)

6. Oxygen Independent coproporphyrinogen-III oxidase (CPPPGO2), EC 1.3.99.22
   2 S-Adenosyl-L-methionine + Coproporphyrinogen III → 2 CO2 + 2 5-Deoxyadenosine + 2 L-methionine + Protoporphyrinogen IX  (cytosol)

7. protoporphyrinogen oxidase (anaerobic) (PPPGO3), EC 1.3.3.4
   3 Fumarate + Protoporphyrinogen IX → Protoporphyrin + 3 Succinate  (cytosol)

8. alpha-ribazole 5-phosphate phosphatase (RZ5PP), EC 3.1.3.-
   N1-(5-Phospho-alpha-D-ribosyl)-5,6-dimethylbenzimidazole + H2O → phosphate + N1-(alpha-D-ribosyl)-5,6-dimethylbenzimidazole  (cytosol)

9. uroporphyrinogen methyltransferase (UPP3MT), EC 2.1.1.107
   2 S-Adenosyl-L-methionine + Uroporphyrinogen III → 2 S-Adenosyl-L-homocysteine + dihydrosirohydrochlorin + H+  (cytosol)

10. sirohydrochlorin dehydrogenase (NAD) (SHCHD2), EC 1.3.1.76, 2.1.1.107
   dihydrosirohydrochlorin + NAD+ → H+ + NADH + sirohydrochlorin  (cytosol)

11. sirohydrochlorin ferrochelatase (SHCHF), EC 2.1.1.107, 1.3.1.76, 4.99.1.4
   Fe2+ + sirohydrochlorin → 3 H+ + Siroheme  (cytosol)